One subsystem of L_lactis_310 (DriesClose/Validation-PaRMMoSaHN), a genome-scale metabolic model of an organism or community that the file does not name: 5 reactions and 3 genes.

reaction | equation | compartment | EC | gene rule | PMID
D-Glucitol:NAD+ 2-oxidoreductase | NAD + Sorbitol <-> H+ + NADH + D-Fructose | cytosol | 1.1.1.14 | MAHDIM_05650 | -
ATP:D-fructose 6-phosphotransferase | ATP + D-Fructose -> H+ + ADP + D-fructose-6-phosphate | cytosol | 2.7.1.4 | MAHDIM_03950 or MAHDIM_08080 | -
ATP:D-fructose 6-phosphotransferase | ATP + D-Fructose -> H+ + ADP + 6-O-phosphonato-beta-D-fructofuranose | cytosol | 2.7.1.4 | MAHDIM_03950 or MAHDIM_08080 | -
L-iditol:NAD+ 2-oxidoreductase | NAD + L-Iditol <-> H+ + NADH + L-Sorbose | cytosol | 1.1.1.14 | MAHDIM_05650 | -
ATP:D-fructose 6-phosphotransferase | ATP + FRUCTOSE -> H+ + ADP + 6-O-phosphonato-beta-D-fructofuranose | cytosol | 2.7.1.4 | MAHDIM_03950 or MAHDIM_08080 | -

Genes: MAHDIM_03950, MAHDIM_08080, MAHDIM_05650

Subsystem: D-sorbitol degradation I